# Terpenoid backbone biosynthesis - Clostridium botulinum B Eklund 17B (NRP)
KEGG pathway cbk00900
Organism: Clostridium botulinum B Eklund 17B (NRP) (Prokaryotes > Bacteria > Clostridia > Clostridium)
Projected from a reference pathway through KEGG orthologs, so not all of it need apply to this organism.
Class: Metabolism > Metabolism of terpenoids and polyketides

Terpenoids, also known as isoprenoids, are a large class of natural products consisting of isoprene (C5) units. There are two biosynthetic pathways, the mevalonate pathway and the non-mevalonate pathway or the MEP/DOXP pathway, for the terpenoid building blocks: isopentenyl diphosphate (IPP) and dimethylallyl diphosphate (DMAPP). The action of prenyltransferases then generates higher-order building blocks: geranyl diphosphate (GPP), farsenyl diphosphate (FPP), and geranylgeranyl diphosphate (GGPP), which are the precursors of monoterpenoids (C10), sesquiterpenoids (C15), and diterpenoids (C20), respectively. Condensation of these building blocks gives rise to the precursors of sterols (C30) and carotenoids (C40). The MEP/DOXP pathway is absent in higher animals and fungi, but in green plants the MEP/DOXP and mevalonate pathways co-exist in separate cellular compartments. The MEP/DOXP pathway, operating in the plastids, is responsible for the formation of essential oil monoterpenes and linalyl acetate, some sesquiterpenes, diterpenes, and carotenoids and phytol. The mevalonate pathway, operating in the cytosol, gives rise to triterpenes, sterols, and most sesquiterpenes.

## C5 isoprenoid biosynthesis, non-mevalonate pathway (module M00096, partly present)
Step 1: D-Glyceraldehyde 3-phosphate + Pyruvate <=> 1-Deoxy-D-xylulose 5-phosphate. Pyruvate + D-Glyceraldehyde 3-phosphate <=> 1-Deoxy-D-xylulose 5-phosphate + CO2 (R05636, EC 2.2.1.7). Catalysed by 1-deoxy-D-xylulose-5-phosphate synthase: CLL_A1441, dxs (CLL_A2401).
Step 2: 1-Deoxy-D-xylulose 5-phosphate => 2-C-Methyl-D-erythritol 4-phosphate. 2-C-Methyl-D-erythritol 4-phosphate + NADP+ <=> 1-Deoxy-D-xylulose 5-phosphate + NADPH + H+ (R05688, EC 1.1.1.267). Catalysed by 1-deoxy-D-xylulose-5-phosphate reductoisomerase: dxr (CLL_A1265).
Step 3: 2-C-Methyl-D-erythritol 4-phosphate => 4-(Cytidine 5'-diphospho)-2-C-methyl-D-erythritol. 2-C-Methyl-D-erythritol 4-phosphate + CTP <=> 4-(Cytidine 5'-diphospho)-2-C-methyl-D-erythritol + Diphosphate (R05633, EC 2.7.7.60). Catalysed by 2-C-methyl-D-erythritol 4-phosphate cytidylyltransferase: ispD (CLL_A0216).
Step 4: 4-(Cytidine 5'-diphospho)-2-C-methyl-D-erythritol => 2-Phospho-4-(cytidine 5'-diphospho)-2-C-methyl-D-erythritol. 4-(Cytidine 5'-diphospho)-2-C-methyl-D-erythritol + ATP <=> 2-Phospho-4-(cytidine 5'-diphospho)-2-C-methyl-D-erythritol + ADP (R05634, EC 2.7.1.148). Catalysed by 4-diphosphocytidyl-2-C-methyl-D-erythritol kinase: ispE (CLL_A0471).
Step 5: 2-Phospho-4-(cytidine 5'-diphospho)-2-C-methyl-D-erythritol => 2-C-Methyl-D-erythritol 2,4-cyclodiphosphate. 2-Phospho-4-(cytidine 5'-diphospho)-2-C-methyl-D-erythritol <=> 2-C-Methyl-D-erythritol 2,4-cyclodiphosphate + CMP (R05637, EC 4.6.1.12). Catalysed by 2-C-methyl-D-erythritol 2,4-cyclodiphosphate synthase: ispF (CLL_A0353).
Step 6: 2-C-Methyl-D-erythritol 2,4-cyclodiphosphate => 1-Hydroxy-2-methyl-2-butenyl 4-diphosphate. 2-C-Methyl-D-erythritol 2,4-cyclodiphosphate + 2 Reduced ferredoxin <=> 1-Hydroxy-2-methyl-2-butenyl 4-diphosphate + H2O + 2 Oxidized ferredoxin (R08689, EC 1.17.7.1). Catalysed by (E)-4-hydroxy-3-methylbut-2-enyl-diphosphate synthase: ispG (CLL_A1267). Alternatively: 1-Hydroxy-2-methyl-2-butenyl 4-diphosphate + H2O + Oxidized flavodoxin <=> 2-C-Methyl-D-erythritol 2,4-cyclodiphosphate + Reduced flavodoxin (R10859, EC 1.17.7.3). Catalysed by (E)-4-hydroxy-3-methylbut-2-enyl-diphosphate synthase: ispG.
Step 7: 1-Hydroxy-2-methyl-2-butenyl 4-diphosphate => Isopentenyl diphosphate. 1-Hydroxy-2-methyl-2-butenyl 4-diphosphate + 2 Reduced ferredoxin + 2 H+ <=> Isopentenyl diphosphate + 2 Oxidized ferredoxin + H2O (R05884, EC 1.17.7.4). Catalysed by 4-hydroxy-3-methylbut-2-en-1-yl diphosphate reductase: CLL_A1805.
Step 8: Isopentenyl diphosphate <=> Dimethylallyl diphosphate. Reaction R01123. No gene is listed for this step.

## C10-C20 isoprenoid biosynthesis, bacteria (module M00364, partly present)
Step 1: Dimethylallyl diphosphate + Isopentenyl diphosphate => Geranyl diphosphate. Dimethylallyl diphosphate + Isopentenyl diphosphate <=> Diphosphate + Geranyl diphosphate (R01658, EC 2.5.1.1). Catalysed by geranylgeranyl diphosphate synthase, type II: CLL_A2402.
Step 2: Geranyl diphosphate + Isopentenyl diphosphate => trans,trans-Farnesyl diphosphate. Geranyl diphosphate + Isopentenyl diphosphate <=> Diphosphate + trans,trans-Farnesyl diphosphate (R02003, EC 2.5.1.10). Catalysed by geranylgeranyl diphosphate synthase, type II: CLL_A2402.
Step 3: trans,trans-Farnesyl diphosphate + Isopentenyl diphosphate => Geranylgeranyl diphosphate. trans,trans-Farnesyl diphosphate + Isopentenyl diphosphate <=> Diphosphate + Geranylgeranyl diphosphate (R02061, EC 2.5.1.29). Catalysed by geranylgeranyl diphosphate synthase, type II: CLL_A2402.

## Further reactions
  Acetyl-CoA <=> Acetoacetyl-CoA. 2 Acetyl-CoA <=> CoA + Acetoacetyl-CoA (R00238, EC 2.3.1.9). Catalysed by acetyl-CoA C-acetyltransferase: CLL_A0490.
  1-Hydroxy-2-methyl-2-butenyl 4-diphosphate => Dimethylallyl diphosphate. Dimethylallyl diphosphate + 2 Oxidized ferredoxin + H2O <=> 1-Hydroxy-2-methyl-2-butenyl 4-diphosphate + 2 Reduced ferredoxin + 2 H+ (R08210, EC 1.17.7.4). Catalysed by 4-hydroxy-3-methylbut-2-en-1-yl diphosphate reductase: CLL_A1805.
  trans,trans-Farnesyl diphosphate => di-trans,poly-cis-Undecaprenyl diphosphate. trans,trans-Farnesyl diphosphate + 8 Isopentenyl diphosphate <=> di-trans,poly-cis-Undecaprenyl diphosphate + 8 Diphosphate (R06447, EC 2.5.1.31). Catalysed by undecaprenyl diphosphate synthase: uppS (CLL_A1262), CLL_A2911.
